Glutamate metabolism in Atopobium minutum 10063974
Subsystem of AGORA 1.03 Atopobium minutum 10063974, a genome-scale metabolic model of Atopobium minutum 10063974. It holds 6 reactions and 8 genes.

1. glutamate racemase, EC 5.1.1.3
   D-Glutamate ⇌ L-glutamate(1-)  (cytosol)
   Genes: 997872.3.peg.328

2. Glutamine Synthetase, EC 6.3.1.2
   ATP + L-glutamate(1-) + Ammonium → ADP + L-glutamine + H+ + phosphate  (cytosol)
   Genes: 997872.3.peg.1317 or 997872.3.peg.626

3. glutaminase, EC 1.4.1.13, 1.4.7.1, 3.5.1.2
   L-glutamine + H2O → L-glutamate(1-) + Ammonium  (cytosol)
   Genes: g.32451.CDS.1351 or g.32451.CDS.1091

4. glutamate dehydrogenase (NADP), EC 1.4.1.13, 1.4.1.3, 1.4.1.4
   L-glutamate(1-) + H2O + NADP+ ⇌ 2-Oxoglutarate + H+ + NADPH + Ammonium  (cytosol)
   Genes: 997872.3.peg.645

5. L-Glutamate:NADP+ oxidoreductase (transaminating)
   2 L-glutamate(1-) + NADP+ ⇌ 2-Oxoglutarate + L-glutamine + H+ + NADPH  (cytosol)
   Genes: g.32451.CDS.958 and unknown gene

6. glutamate synthase (NADPH), EC 1.4.1.13
   2-Oxoglutarate + L-glutamine + H+ + NADPH → 2 L-glutamate(1-) + NADP+  (cytosol)
   Genes: 997872.3.peg.447